AGORA2 Escherichia coli DEC10B, a genome-scale metabolic model of Escherichia coli DEC10B: subsystems with one or two reactions

- (Hydroxymethylphenyl)succinyl-CoA + NAD+ <=> Benzoylsuccinyl-CoA + H+ + NADH in the cytosol. (3S)-3-Hydroxyacyl-CoA:NAD+ oxidoreductase, encoded by BE88_RS17970 or BE88_RS25100.
- 4-Methylmuconolactone <=> 3-Methylmuconolactone in the cytosol. 4-Carboxymethyl-4-methylbut-2-en-1,4-olide methylmutase, encoded by WP_001295318.1.
Subsystem: Toluene degradation

- 3-hydroxypropanoyl-CoA(4-) <=> H2O + acryloyl-CoA(4-) in the cytosol. 3-Hydroxypropionyl-CoA hydro-lyase, encoded by (BE88_RS17970 or BE88_RS25100) or (WP_001069467.1 or BE88_RS14555).
Subsystem: Carbon fixation pathways in prokaryotes

- 2-Aminobut-2-enoate + H2O <=> 2-Oxobutanoate + Ammonium in the cytosol. 2-Aminobut-2-enoate aminohydrolase (spontaneous), encoded by BE88_RS15090 or WP_001128238.1.
Subsystem: Glycine, serine and threonine metabolism

- beta-D-Glucuronyl-1,3-D-galactosylproteoglycan + UDP-N-acetyl-alpha-D-glucosamine(2-) <=> alpha-N-Acetyl-D-glucosaminyl-(1->4)-beta-D-glucuronosyl-(1->3)- beta-D-galactosyl-(1->3)-beta-D-galactosyl-(1->4)-beta-D- xylos... <Preview truncated at 128 characters> + H+ + UDP in the cytosol. 4IV-alpha-N-acetyl-D-glucosaminyltransferase, encoded by WP_000016559.1.
- H2O + Lactulose => D-Fructose + D-Galactose in the cytosol. B-galactosidase (Lactulose), encoded by 868181.3.654_12.peg.
Subsystem: Heparan sulfate degradation

- Biuret + H2O <=> Allophanate + Ammonium in the cytosol. biuret amidohydrolase, encoded by WP_000114986.1 or BE88_RS27210.
- Biuret + H2O + H+ <=> CO2 + Ammonium + Urea in the cytosol. Biuret amidohydrolase, encoded by WP_000114986.1 or BE88_RS27210.
Subsystem: Atrazine degradation

- Benzamide [extracellular space] <=> Benzamide [periplasm]. Benzamide diffusion extracellular to periplasm, no gene assigned.
Subsystem: Transport, extracellular

- (3S)-Citryl-CoA <=> Acetyl-CoA + H+ + Oxaloacetate in the cytosol. (3S)-citryl-CoA oxaloacetate-lyase (acetyl-CoA-forming), encoded by BE88_RS09035 or WP_000478703.1.
Subsystem: C5-branched dibasic acid metabolism

- 2 Ferrocytochrome C + Hydrogen peroxide + 2 H+ => 2 Ferricytochrome c + 2 H2O in the cytosol. Cytochrome c peroxidase (EC 1.11.1.5), encoded by WP_000784821.1.
- H2O + Diphosphate => H+ + 2 phosphate in the cytosol. Inorganic Diphosphatase (EC 3.6.1.1), encoded by WP_000055075.1 or BE88_RS28815.
Subsystem: Oxidative phosphorylation

- 25(S)-trihydroxycoprostanoyl-CoA + NAD+ <=> 3a,7a-Dihydroxy-5b-24-oxocholestanoyl-CoA + H+ + NADH in the cytosol. 3alpha,7alpha,24-trihydroxy-5beta-cholestanoyl-CoA oxidoreductase (NAD), encoded by BE88_RS25100 or BE88_RS17970.
- 11-deoxycorticosterone <=> 20-Hydroxy-3-oxopregn-4-en-21-al in the cytosol. 11-Deoxycorticosterone ketol-isomerase, encoded by BE88_RS20895 or WP_000724147.1.
Subsystem: Steroid metabolism

- H2O + Isochorismate => 2,3-Dihydro-2,3-dihydroxybenzoate + Pyruvate in the cytosol. isochorismatase (EC 3.3.2.1), encoded by BE88_RS04995.
- 2,3-Dihydro-2,3-dihydroxybenzoate + NAD+ <=> 2,3-Dihydroxybenzoate + H+ + NADH in the cytosol. 2,3-dihydro-2,3-dihydroxybenzoate dehydrogenase (EC 1.3.1.28), encoded by BE88_RS05000.
Subsystem: Biosynthesis of siderophore group nonribosomal peptides

- 2,3-Dimethylmalate <=> Propionate + Pyruvate in the cytosol. 2,3-Dimethylmalate pyruvate-lyase, encoded by WP_000639996.1.
Subsystem: Nicotine degradation

- FAD + H2O + trimethylamine => FADH2 + H+ + Trimethylamine N-oxide in the cytosol. NADH:trimethylamine-N-oxide oxidoreductase, irreversible, encoded by BE88_RS14730.
- 2 H+ + NADH + Trimethylamine N-oxide => H2O + NAD+ + trimethylamine in the cytosol. NADH:trimethylamine-N-oxide oxidorductase, irreversible, encoded by BE88_RS14730.
Subsystem: Primary amine metabolism

- 2-Oxoglutarate + Gibberellin A9 + O2 <=> CO2 + Gibberellin A4 + Succinate in the cytosol. (Gibberellin-9),2-oxoglutarate:oxygen oxidoreductase (3beta-hydroxylating), encoded by WP_000004042.1.
- 2-Oxoglutarate + Gibberellin 20 + O2 => CO2 + Gibberellin 1 + Succinate in the cytosol. (Gibberellin-20),2-oxoglutarate:oxygen oxidoreductase (3beta-hydroxylating), encoded by WP_000004042.1.
Subsystem: Diterpenoid biosynthesis

- L-Glutamyl-tRNA(Glu) + H+ + NADPH => L-Glutamate 1-semialdehyde + NADP+ + tRNA (Glu) in the cytosol. glutamyl-tRNA reductase (EC 1.2.1.70), encoded by WP_000173200.1 or BE88_RS10465.
- ATP + L-glutamate + tRNA (Glu) => AMP + L-Glutamyl-tRNA(Glu) + Diphosphate in the cytosol. Glutamyl-tRNA synthetase (EC 6.1.1.17), encoded by BE88_RS18475.
Subsystem: tRNA Charging

- gibberellin A1(1-) + H2O => GA2 + D-Galactose in the cytosol. Beta-Galactosidase (EC 3.2.1.23), encoded by WP_000177902.1 or BE88_RS03355.
Subsystem: Glycosphingolipid metabolism

- 5(S)-HPETE(1-) + 2 Reduced glutathione => 5(S)-HETE + Oxidized glutathione + H2O in the cytosol. Glutathione Peroxidase (EC 1.11.1.9), encoded by BE88_RS13575 or WP_001154187.1.
Subsystem: Arachidonic acid metabolism

- Protein serine <=> [Protein]-D-serine in the cytosol. [Protein]-L-serine epimerase, encoded by BE88_RS04290 or WP_000201827.1.
- ATP + Protein histidine => ADP + H+ + Protein N-pros-phosphohistidine in the cytosol. ATP:protein-L-histidine N(pi)-phosphotransferase, encoded by BE88_RS22785 or BE88_RS17750 or WP_000095707.1.
Subsystem: Histone phosphorylation

- cis-2-Methyl-5-isopropylhexa-2,5-dienal + H2O + NAD+ <=> cis-2-Methyl-5-isopropylhexa-2,5-dienoic acid + 2 H+ + NADH in the cytosol. cis-2-Methyl-5-isopropylhexa-2,5-dienal dehydrogenase, encoded by WP_001289165.1 or BE88_RS24165 or WP_000799956.1.
- H2O + NAD+ + trans-2-Methyl-5-isopropylhexa-2,5-dienal <=> 2 H+ + NADH + trans-2-Methyl-5-isopropylhexa-2,5-dienoic acid in the cytosol. trans-2-Methyl-5-isopropylhexa-2,5-dienal dehydrogenase, encoded by WP_001289165.1 or BE88_RS24165 or WP_000799956.1.
Subsystem: Limonene and pinene degradation

- 2-Methylnaphthalene + Fumarate => Naphthyl-2-methyl-succinic acid in the cytosol. Spore photoproduct lyase (EC 4.1.99.-), encoded by WP_001076997.1.
Subsystem: Naphthalene degradation

- Ornithine <=> D-ornithinium(1+) in the cytosol. Ornithine racemase, encoded by BE88_RS25100 or BE88_RS17970.
Subsystem: D-Arginine and D-ornithine metabolism

- H+ + oxalate(2-) <=> CO2 + Formate in the cytosol. Oxalate carboxy-lyase, encoded by WP_000176278.1.
Subsystem: Oxalate metabolism

- (Z)-Phenylacetaldehyde oxime <=> Benzyl cyanide + H2O in the cytosol. (Z)-phenylacetaldehyde-oxime hydro-lyase, encoded by BE88_RS27580 or BE88_RS10360 or WP_000197840.1 or WP_001147329.1.
Subsystem: Cyanoamino acid metabolism

- H2O + pantetheine => cysteaminium + (R)-Pantothenate in the cytosol. (R)-Pantetheine Amidohydrolase (EC 3.5.1.92), encoded by BE88_RS13755 or WP_000368506.1.
- N-[(R)-pantothenoyl]-L-cysteinate + ATP <=> N-((R)-4-Phosphopantothenoyl)-L-cysteine + ADP + H+ in the cytosol. ATP:Pantothenate 4-Phosphotransferase (EC 2.7.1.33), encoded by BE88_RS00035.
Subsystem: CoA catabolism

- H2O + Sedoheptulose 1,7-bisphosphate => phosphate + Sedoheptulose 7-phosphate in the cytosol. Sedoheptulose 1,7-bisphosphate 1-phosphohydrolase, encoded by BE88_RS15765.
Subsystem: Carbon fixation in photosynthetic organisms

- S-Adenosyl-L-methionine + Phospholipid olefinic fatty acid <=> S-Adenosyl-L-homocysteine + H+ + Phospholipid methylene fatty acid in the cytosol. S-Adenosyl-L-methionine:unsaturated-phospholipid methyltransferase, encoded by BE88_RS25155.
- H+ + 2 O2 + Tetrahydropalmatine => 2 Hydrogen peroxide + Palmatine in the cytosol. tetrahydropalmatine:oxygen oxidoreductase, encoded by WP_001295352.1.
Subsystem: Isoquinoline alkaloid biosynthesis

- ATP + H2O + Selenide => AMP + phosphate + Selenophosphate in the cytosol. Selenophosphate Synthase (EC 2.7.9.3), encoded by BE88_RS13855 or (WP_000362869.1 or WP_001297658.1).
Subsystem: Selenoamino acid metabolism

- NAD+ + 5beta-cholestane-3alpha,7alpha,26-triol <=> H+ + NADH + 3alpha,7alpha-dihydroxy-5beta-cholestan-26-al in the cytosol. Alcohol Dehydrogenase Bile Acid Biosynthesis, encoded by WP_000737339.1 or BE88_RS29015 or WP_001345756.1 or BE88_RS03270 or BE88_RS12275 or BE88_RS10635 or BE88_RS26570.
Subsystem: Bile acid synthesis